One subsystem of Limosilactobacillus_ingluviei_MAG_02_testmultiplegenomes (TheMEMOLab/SalmonMicrobialGenomeAtlas_SMGA), a genome-scale metabolic model of Limosilactobacillus ingluviei: 3 reactions and 6 genes.
The model file names no subsystems; reactions are grouped by the subsystem or pathway that their identifiers have in BiGG, VMH, KEGG or MetaCyc, so a group may be only a fragment of its pathway.

1. glutathione gamma glutamylaminopeptidase, EC 2.3.2.2, 3.4.19.13
   L-Glutamate + Cys Gly -> H2O + Reduced glutathione  (cytosol)
   Genes: unknown gene

2. L cysteinylglycine dipeptidase, EC 3.4.11.1, 3.4.11.2, 3.4.11.23
   H2O + Cys Gly <-> L-Cysteine + Glycine  (cytosol)
   Genes: Limosilactobacillus_ingluviei_MAG_02__testmultiplegenomes.RAST.CDS.955 or (Limosilactobacillus_ingluviei_MAG_02__testmultiplegenomes.RAST.CDS.43 or Limosilactobacillus_ingluviei_MAG_02__testmultiplegenomes.RAST.CDS.16)

3. L glutamate L cysteine gamma ligase ADP forming, EC 6.3.2.2
   ATP + L-Glutamate + L-Cysteine -> H+ + ADP + Phosphate + Gamma-L-Glutamyl-L-cysteine  (cytosol)
   Genes: Limosilactobacillus_ingluviei_MAG_02__testmultiplegenomes.RAST.CDS.111 or Limosilactobacillus_ingluviei_MAG_02__testmultiplegenomes.RAST.CDS.1069 or Limosilactobacillus_ingluviei_MAG_02__testmultiplegenomes.RAST.CDS.497

Subsystem: Glutathione metabolism